One subsystem of P3_B3 (Mvgnu/glyclact), a genome-scale metabolic model of an organism or community that the file does not name: 382 reactions and 317 genes (part 2 of 3).
The model file names no subsystems; reactions are grouped by the subsystem or pathway that their identifiers have in BiGG, VMH, KEGG or MetaCyc, so a group may be only a fragment of its pathway.

141. D-galactose transport in via proton symport (periplasm)
   D-Galactose [periplasm] + H+ [periplasm] => D-Galactose [cytosol] + H+ [cytosol]
   Genes: KONNABIK_02538

142. D-Glucosamine 6-phosphate transport via phosphate antiport (periplasm)
   D-Glucosamine 6-phosphate [periplasm] + 2 Phosphate [cytosol] => D-Glucosamine 6-phosphate [cytosol] + 2 Phosphate [periplasm]
   Genes: KONNABIK_02675

143. D-gluconate transport via proton symport, reversible (periplasm)
   D-Gluconate [periplasm] + H+ [periplasm] => D-Gluconate [cytosol] + H+ [cytosol]
   Genes: KONNABIK_02663 or KONNABIK_02922 or KONNABIK_02937

144. D-glucarate transport via proton symport, reversible (periplasm)
   D-Glucarate [periplasm] + H+ [periplasm] => D-Glucarate [cytosol] + H+ [cytosol]
   Genes: KONNABIK_01589 or KONNABIK_01890 or KONNABIK_02419

145. D-glucuronate transport via proton symport, reversible (periplasm)
   D-Glucuronate [periplasm] + H+ [periplasm] => D-Glucuronate [cytosol] + H+ [cytosol]
   Genes: KONNABIK_01865 or KONNABIK_03015 or KONNABIK_03038 or KONNABIK_03351

146. D-glucose transport via ABC system (periplasm), EC 3.6.3.17
   ATP [cytosol] + D-Glucose [periplasm] + H2O [cytosol] => ADP [cytosol] + D-Glucose [cytosol] + H+ [cytosol] + Phosphate [cytosol]
   Genes: KONNABIK_02477 or (KONNABIK_00159 and KONNABIK_00161) or (KONNABIK_00160 and KONNABIK_00161) or (KONNABIK_00159 and KONNABIK_00160 and KONNABIK_00161)

147. D-glucose transport in via proton symport (periplasm)
   D-Glucose [periplasm] + H+ [periplasm] => D-Glucose [cytosol] + H+ [cytosol]
   Genes: KONNABIK_02538

148. L-glutamine transport via ABC system (periplasm), EC 3.6.3.21
   ATP [cytosol] + L-Glutamine [periplasm] + H2O [cytosol] => ADP [cytosol] + L-Glutamine [cytosol] + H+ [cytosol] + Phosphate [cytosol]
   Genes: KONNABIK_02065 or (KONNABIK_03520 and KONNABIK_03521 and KONNABIK_03522)

149. 4-aminobutyrate/glutamate antiport (periplasm)
   4-Aminobutanoate [cytosol] + L-Glutamate [periplasm] <=> 4-Aminobutanoate [periplasm] + L-Glutamate [cytosol]

150. L-glutamate transport via ABC system (periplasm), EC 3.6.3.21
   ATP [cytosol] + L-Glutamate [periplasm] + H2O [cytosol] => ADP [cytosol] + L-Glutamate [cytosol] + H+ [cytosol] + Phosphate [cytosol]
   Genes: KONNABIK_02066 or (KONNABIK_01373 and KONNABIK_01375 and KONNABIK_01376) or (KONNABIK_01375 and KONNABIK_01376 and KONNABIK_01377) or (KONNABIK_01373 and KONNABIK_01375 and KONNABIK_01376 and KONNABIK_01377) or (KONNABIK_02039 and KONNABIK_02040 and KONNABIK_02041 and KONNABIK_02042)

151. L-glutamate transport via proton symport, reversible (periplasm)
   L-Glutamate [periplasm] + H+ [periplasm] => L-Glutamate [cytosol] + H+ [cytosol]
   Genes: KONNABIK_03385

152. Glyceraldehyde facilitated diffusion (periplasm)
   D-Glyceraldehyde [periplasm] <=> D-Glyceraldehyde [cytosol]
   Genes: KONNABIK_04177

153. Sn-Glycerol 2-phosphate transport via ABC system (periplasm)
   ATP [cytosol] + Glycerol 2-phosphate [periplasm] + H2O [cytosol] => ADP [cytosol] + Glycerol 2-phosphate [cytosol] + H+ [cytosol] + Phosphate [cytosol]
   Genes: KONNABIK_02909 and KONNABIK_02910 and KONNABIK_02911 and KONNABIK_02912

154. Sn-Glycerol 3-phosphate transport via ABC system (periplasm), EC 3.6.3.20
   ATP [cytosol] + Glycerol 3-phosphate [periplasm] + H2O [cytosol] => ADP [cytosol] + Glycerol 3-phosphate [cytosol] + H+ [cytosol] + Phosphate [cytosol]
   Genes: (KONNABIK_00666 and KONNABIK_02477 and KONNABIK_02909) or (KONNABIK_02909 and KONNABIK_02910 and KONNABIK_02911 and KONNABIK_02912)

155. Glycerol-3-phosphate : phosphate antiporter (periplasm)
   Glycerol 3-phosphate [periplasm] + Phosphate [cytosol] => Glycerol 3-phosphate [cytosol] + Phosphate [periplasm]
   Genes: KONNABIK_00101

156. D-glycerate transport via proton symport, reversible (periplasm)
   (R)-Glycerate [periplasm] + H+ [periplasm] => (R)-Glycerate [cytosol] + H+ [cytosol]
   Genes: KONNABIK_01589 or KONNABIK_01890 or KONNABIK_02419

157. Glycolate transport via proton symport, reversible (periplasm)
   Glycolate [periplasm] + H+ [periplasm] => Glycolate [cytosol] + H+ [cytosol]
   Genes: KONNABIK_02774

158. Glycolate transport via sodium symport (periplasm)
   Glycolate [periplasm] + Sodium [periplasm] => Glycolate [cytosol] + Sodium [cytosol]
   Genes: KONNABIK_03388

159. Glycerol transport via channel (periplasm)
   Glycerol [cytosol] <=> Glycerol [periplasm]
   Genes: KONNABIK_04177 (can also be spontaneous)

160. Guanine transport in via proton symport (periplasm)
   Guanine [periplasm] + H+ [periplasm] => Guanine [cytosol] + H+ [cytosol]
   Genes: KONNABIK_02728

161. Guanine transport via diffusion (periplasm)
   Guanine [periplasm] <=> Guanine [cytosol]
   Genes: KONNABIK_03393

162. L-gulonate transport
   L-gulonate [periplasm] + H+ [periplasm] => L-gulonate [cytosol] + H+ [cytosol]

163. H2O transport via diffusion (periplasm)
   H2O [periplasm] <=> H2O [cytosol]
   Genes: KONNABIK_03072 (can also be spontaneous)

164. 3-hydroxycinnamic acid transport via proton symport, reversible (periplasm)
   3-hydroxycinnamic acid [periplasm] + H+ [periplasm] => 3-hydroxycinnamic acid [cytosol] + H+ [cytosol]

165. L-histidine transport via ABC system (periplasm), EC 3.6.3.21
   ATP [cytosol] + H2O [cytosol] + L-Histidine [periplasm] => ADP [cytosol] + H+ [cytosol] + L-Histidine [cytosol] + Phosphate [cytosol]
   Genes: (KONNABIK_00736 and KONNABIK_00871) or (KONNABIK_00046 and KONNABIK_00047 and KONNABIK_00048 and KONNABIK_00049) or (KONNABIK_02039 and KONNABIK_02040 and KONNABIK_02041 and KONNABIK_02042)

166. L-histidine reversible transport via proton symport (periplasm)
   H+ [periplasm] + L-Histidine [periplasm] => H+ [cytosol] + L-Histidine [cytosol]
   Genes: KONNABIK_01006 or KONNABIK_02886

167. L-homoserineserine efflux via proton symport
   H+ [periplasm] + L-Homoserine [cytosol] => H+ [cytosol] + L-Homoserine [periplasm]
   Genes: KONNABIK_00552 or KONNABIK_03518 or KONNABIK_04004

168. 3-(3-hydroxyphenyl)propionate transport via proton symport, reversible (periplasm)
   3-(3-hydroxy-phenyl)propionate [periplasm] + H+ [periplasm] => 3-(3-hydroxy-phenyl)propionate [cytosol] + H+ [cytosol]

169. Hypoxanthine transport (periplasm)
   Hypoxanthine [periplasm] <=> Hypoxanthine [cytosol]
   Genes: KONNABIK_03393

170. Isocitrate transport periplasm
   Isocitrate [periplasm] => Isocitrate [cytosol]

171. L-idonate transport via proton symport, reversible (periplasm), EC 3.6.3
   H+ [periplasm] + L-Idonate [periplasm] => H+ [cytosol] + L-Idonate [cytosol]

172. Indole transport via proton symport, irreversible (periplasm)
   H+ [periplasm] + Indole [periplasm] => H+ [cytosol] + Indole [cytosol]
   Genes: KONNABIK_01556 or KONNABIK_02688 or (KONNABIK_01810 and KONNABIK_02036) or (KONNABIK_02036 and KONNABIK_02037) or (KONNABIK_01810 and KONNABIK_02036 and KONNABIK_02037)

173. Indole transport via proton symport, reversible (periplasm)
   H+ [periplasm] + Indole [periplasm] => H+ [cytosol] + Indole [cytosol]
   Genes: KONNABIK_01919

174. Isethionate transport via ABC system (periplasm)
   ATP [cytosol] + H2O [cytosol] + Isethionic acid [periplasm] => ADP [cytosol] + H+ [cytosol] + Isethionic acid [cytosol] + Phosphate [cytosol]
   Genes: KONNABIK_00788 or KONNABIK_03130 or KONNABIK_04297 or (KONNABIK_03127 and KONNABIK_03130) or (KONNABIK_03128 and KONNABIK_03130) or (KONNABIK_01674 and KONNABIK_01675 and KONNABIK_01676) or (KONNABIK_03127 and KONNABIK_03128 and KONNABIK_03130)

175. L-alanyl-D-glutamate transport in via proton symport (periplasm)
   L-alanine-D-glutamate [periplasm] + H+ [periplasm] => L-alanine-D-glutamate [cytosol] + H+ [cytosol]
   Genes: KONNABIK_04201

176. L-alanyl-L-glutamate transport in via proton symport (periplasm)
   L-alanine-L-glutamate [periplasm] + H+ [periplasm] => L-alanine-L-glutamate [cytosol] + H+ [cytosol]
   Genes: KONNABIK_04201

177. L-cysteate transport via ABC system (periplasm)
   L-Cysteate [periplasm] + ATP [cytosol] + H2O [cytosol] => L-Cysteate [cytosol] + ADP [cytosol] + H+ [cytosol] + Phosphate [cytosol]

178. Lipoate transport via proton symport (periplasm)
   H+ [periplasm] + Lipoate [periplasm] => H+ [cytosol] + Lipoate [cytosol]

179. L-Lyxose transport via proton symport (periplasm)
   H+ [periplasm] + L-Lyxose [periplasm] => H+ [cytosol] + L-Lyxose [cytosol]
   Genes: KONNABIK_04091

180. L-lactate reversible transport via proton symport (periplasm)
   H+ [periplasm] + L-Lactate [periplasm] => H+ [cytosol] + L-Lactate [cytosol]
   Genes: KONNABIK_02774

181. D-Malate transport via proton symport (2 H) (periplasm)
   2 H+ [periplasm] + D-Malate [periplasm] => 2 H+ [cytosol] + D-Malate [cytosol]
   Genes: KONNABIK_02834

182. Maltohexaose transport via ABC system (periplasm)
   ATP [cytosol] + H2O [cytosol] + Maltohexaose [periplasm] => ADP [cytosol] + H+ [cytosol] + Maltohexaose [cytosol] + Phosphate [cytosol]
   Genes: (KONNABIK_02477 and KONNABIK_03479 and KONNABIK_03481) or (KONNABIK_03478 and KONNABIK_03479 and KONNABIK_03480 and KONNABIK_03481)

183. Maltopentaose transport via ABC system (periplasm)
   ATP [cytosol] + H2O [cytosol] + Maltopentaose [periplasm] => ADP [cytosol] + H+ [cytosol] + Maltopentaose [cytosol] + Phosphate [cytosol]
   Genes: (KONNABIK_02477 and KONNABIK_03479 and KONNABIK_03481) or (KONNABIK_03478 and KONNABIK_03479 and KONNABIK_03480 and KONNABIK_03481)

184. Maltotriose transport via ABC system (periplasm), EC 3.6.3
   ATP [cytosol] + H2O [cytosol] + Maltotriose [periplasm] => ADP [cytosol] + H+ [cytosol] + Maltotriose [cytosol] + Phosphate [cytosol]
   Genes: (KONNABIK_02477 and KONNABIK_03479 and KONNABIK_03481) or (KONNABIK_03478 and KONNABIK_03479 and KONNABIK_03480 and KONNABIK_03481)

185. Maltotetraose transport via ABC system (periplasm), EC 3.6.3
   ATP [cytosol] + H2O [cytosol] + Maltotetraose [periplasm] => ADP [cytosol] + H+ [cytosol] + Maltotetraose [cytosol] + Phosphate [cytosol]
   Genes: (KONNABIK_02477 and KONNABIK_03479 and KONNABIK_03481) or (KONNABIK_03478 and KONNABIK_03479 and KONNABIK_03480 and KONNABIK_03481)

186. Maltose transport via ABC system (periplasm), EC 3.6.3.19
   ATP [cytosol] + H2O [cytosol] + Maltose [periplasm] => ADP [cytosol] + H+ [cytosol] + Maltose [cytosol] + Phosphate [cytosol]
   Genes: (KONNABIK_02477 and KONNABIK_03479 and KONNABIK_03481) or (KONNABIK_03478 and KONNABIK_03479 and KONNABIK_03480 and KONNABIK_03481)

187. Malate transport via proton symport (2 H) (periplasm)
   2 H+ [periplasm] + L-Malate [periplasm] => 2 H+ [cytosol] + L-Malate [cytosol]
   Genes: KONNABIK_02834

188. Malate transport via proton symport (3 H) (periplasm)
   3 H+ [periplasm] + L-Malate [periplasm] => 3 H+ [cytosol] + L-Malate [cytosol]
   Genes: KONNABIK_00381 or KONNABIK_01358 or KONNABIK_03744

189. Mannose-6-phosphate transport via phosphate antiport (periplasm)
   D-Mannose 6-phosphate [periplasm] + 2 Phosphate [cytosol] => D-Mannose 6-phosphate [cytosol] + 2 Phosphate [periplasm]
   Genes: KONNABIK_02675

190. Methanol reversible transport via diffusion (periplasm)
   Methanol [periplasm] <=> Methanol [cytosol]
   Genes: none (spontaneous)

191. D-methionine transport via ABC system (periplasm)
   ATP [cytosol] + H2O [cytosol] + D-Methionine [periplasm] => ADP [cytosol] + H+ [cytosol] + D-Methionine [cytosol] + Phosphate [cytosol]
   Genes: KONNABIK_01521 or (KONNABIK_00924 and KONNABIK_00926) or (KONNABIK_01520 and KONNABIK_02896) or (KONNABIK_00924 and KONNABIK_00925 and KONNABIK_00926) or (KONNABIK_01520 and KONNABIK_01521 and KONNABIK_01522)

192. 1-O-methyl-Beta-D-glucuronate transport via proton symport (periplasm)
   H+ [periplasm] + 1-O-methyl-Beta-D-glucuronate [periplasm] => H+ [cytosol] + 1-O-methyl-Beta-D-glucuronate [cytosol]
   Genes: KONNABIK_00415

193. L-methionine S-oxide transport via ABC system (periplasm)
   ATP [cytosol] + H2O [cytosol] + L-Methionine Sulfoxide [periplasm] => ADP [cytosol] + H+ [cytosol] + L-Methionine Sulfoxide [cytosol] + Phosphate [cytosol]

194. L-methionine R-oxide transport via ABC system (periplasm)
   ATP [cytosol] + H2O [cytosol] + L-methionine-R-sulfoxide [periplasm] => ADP [cytosol] + H+ [cytosol] + L-methionine-R-sulfoxide [cytosol] + Phosphate [cytosol]

195. Magnesium transport in via proton symport (periplasm)
   H+ [periplasm] + Magnesium [periplasm] => H+ [cytosol] + Magnesium [cytosol]
   Genes: KONNABIK_00688

196. S-methylmethionine permease (periplasm)
   H+ [periplasm] + S-Methyl-L-methionine [periplasm] => H+ [cytosol] + S-Methyl-L-methionine [cytosol]
   Genes: KONNABIK_01695

197. Methanesulfonate transport via ABC system (periplasm)
   ATP [cytosol] + H2O [cytosol] + Methanesulfonate [periplasm] => ADP [cytosol] + H+ [cytosol] + Methanesulfonate [cytosol] + Phosphate [cytosol]
   Genes: KONNABIK_00788 or KONNABIK_03130 or KONNABIK_04297 or (KONNABIK_03127 and KONNABIK_03130) or (KONNABIK_03128 and KONNABIK_03130) or (KONNABIK_03127 and KONNABIK_03128 and KONNABIK_03130)

198. Passive diffusion
   M-Xylene [periplasm] <=> M-Xylene [cytosol]

199. Nitrogen exchange, diffusion (periplasm)
   Nitrogen [periplasm] <=> Nitrogen [cytosol]

200. Nicotinic acid uptake (periplasm)
   Nicotinate [periplasm] => Nicotinate [cytosol]

201. Ammonia transport out via proton antiport
   H+ [periplasm] + Ammonium [cytosol] => H+ [cytosol] + Ammonium [periplasm]
   Genes: KONNABIK_00503

202. Nickel transport out via antiport (periplasm)
   H+ [periplasm] + Potassium [periplasm] + Nickel [cytosol] => H+ [cytosol] + Potassium [cytosol] + Nickel [periplasm]
   Genes: KONNABIK_02589 or KONNABIK_02590

203. NMN permease (periplasm)
   NMN [periplasm] => NMN [cytosol]
   Genes: KONNABIK_03578

204. Nitrate transport in via proton symport (periplasm)
   H+ [periplasm] + Nitrate [periplasm] => H+ [cytosol] + Nitrate [cytosol]
   Genes: KONNABIK_01540

205. Oxaloacetate transport via proton symport 2 H  periplasm
   2 H+ [periplasm] + Oxaloacetate [periplasm] => 2 H+ [cytosol] + Oxaloacetate [cytosol]
   Genes: KONNABIK_02834

206. Orotate transport via proton symport (2 H) (periplasm)
   2 H+ [periplasm] + Orotate [periplasm] => 2 H+ [cytosol] + Orotate [cytosol]
   Genes: KONNABIK_02834

207. Phosphatidate transport via ABC system (n-C12:0, periplasm)
   ATP [cytosol] + H2O [cytosol] + 1,2-didodecanoyl-sn-glycerol 3-phosphate [cytosol] => ADP [cytosol] + H+ [cytosol] + 1,2-didodecanoyl-sn-glycerol 3-phosphate [periplasm] + Phosphate [cytosol]
   Genes: KONNABIK_01584 or KONNABIK_03108

208. Phosphatidate transport via ABC system (n-C14:0, periplasm)
   ATP [cytosol] + H2O [cytosol] + 1,2-ditetradecanoyl-sn-glycerol 3-phosphate [cytosol] => ADP [cytosol] + H+ [cytosol] + 1,2-ditetradecanoyl-sn-glycerol 3-phosphate [periplasm] + Phosphate [cytosol]
   Genes: KONNABIK_01584 or KONNABIK_03108

209. Phosphatidate transport via ABC system (n-C14:1, periplasm)
   ATP [cytosol] + H2O [cytosol] + 1,2-ditetradec-7-enoyl-sn-glycerol 3-phosphate [cytosol] => ADP [cytosol] + H+ [cytosol] + 1,2-ditetradec-7-enoyl-sn-glycerol 3-phosphate [periplasm] + Phosphate [cytosol]
   Genes: KONNABIK_01584 or KONNABIK_03108

210. Phosphatidate transport via ABC system (n-C16:0, periplasm)
   ATP [cytosol] + H2O [cytosol] + 1,2-dihexadecanoyl-sn-glycerol 3-phosphate [cytosol] => ADP [cytosol] + H+ [cytosol] + 1,2-dihexadecanoyl-sn-glycerol 3-phosphate [periplasm] + Phosphate [cytosol]
   Genes: KONNABIK_01584 or KONNABIK_03108

211. Phosphatidate transport via ABC system (n-C16:1, periplasm)
   ATP [cytosol] + H2O [cytosol] + 1,2-dihexadec-9-enoyl-sn-glycerol 3-phosphate [cytosol] => ADP [cytosol] + H+ [cytosol] + 1,2-dihexadec-9-enoyl-sn-glycerol 3-phosphate [periplasm] + Phosphate [cytosol]
   Genes: KONNABIK_01584 or KONNABIK_03108

212. Phosphatidate transport via ABC system (n-C18:0, periplasm)
   ATP [cytosol] + H2O [cytosol] + 1,2-dioctadecanoyl-sn-glycerol 3-phosphate [cytosol] => ADP [cytosol] + H+ [cytosol] + 1,2-dioctadecanoyl-sn-glycerol 3-phosphate [periplasm] + Phosphate [cytosol]
   Genes: KONNABIK_01584 or KONNABIK_03108

213. Phosphatidate transport via ABC system (n-C18:1, periplasm)
   ATP [cytosol] + H2O [cytosol] + 1,2-dioctadec-11-enoyl-sn-glycerol 3-phosphate [cytosol] => ADP [cytosol] + H+ [cytosol] + 1,2-dioctadec-11-enoyl-sn-glycerol 3-phosphate [periplasm] + Phosphate [cytosol]
   Genes: KONNABIK_01584 or KONNABIK_03108

214. Phosphatidylethanolamine transport via ABC system (n-C12:0, periplasm)
   ATP [cytosol] + H2O [cytosol] + Phosphatidylethanolamine (didodecanoyl, n-C12:0) [cytosol] => ADP [cytosol] + H+ [cytosol] + Phosphatidylethanolamine (didodecanoyl, n-C12:0) [periplasm] + Phosphate [cytosol]
   Genes: KONNABIK_01584 or KONNABIK_03108

215. Phosphatidylethanolamine transport via ABC system (n-C14:0, periplasm)
   ATP [cytosol] + H2O [cytosol] + Phosphatidylethanolamine (ditetradecanoyl, n-C14:0) [cytosol] => ADP [cytosol] + H+ [cytosol] + Phosphatidylethanolamine (ditetradecanoyl, n-C14:0) [periplasm] + Phosphate [cytosol]
   Genes: KONNABIK_01584 or KONNABIK_03108

216. Phosphatidylethanolamine transport via ABC system (n-C14:1, periplasm)
   ATP [cytosol] + H2O [cytosol] + Phosphatidylethanolamine (ditetradec-7-enoyl, n-C14:1) [cytosol] => ADP [cytosol] + H+ [cytosol] + Phosphatidylethanolamine (ditetradec-7-enoyl, n-C14:1) [periplasm] + Phosphate [cytosol]
   Genes: KONNABIK_01584 or KONNABIK_03108

217. Phosphatidylethanolamine transport via ABC system (n-C16:0, periplasm)
   ATP [cytosol] + H2O [cytosol] + Phosphatidylethanolamine (dihexadecanoyl, n-C16:0) [cytosol] => ADP [cytosol] + H+ [cytosol] + Phosphatidylethanolamine (dihexadecanoyl, n-C16:0) [periplasm] + Phosphate [cytosol]
   Genes: KONNABIK_01584 or KONNABIK_03108

218. Phosphatidylethanolamine transport via ABC system (n-C16:1, periplasm)
   ATP [cytosol] + H2O [cytosol] + Phosphatidylethanolamine (dihexadec-9enoyl, n-C16:1) [cytosol] => ADP [cytosol] + H+ [cytosol] + Phosphatidylethanolamine (dihexadec-9enoyl, n-C16:1) [periplasm] + Phosphate [cytosol]
   Genes: KONNABIK_01584 or KONNABIK_03108

219. Phosphatidylethanolamine transport via ABC system (n-C18:0, periplasm)
   ATP [cytosol] + H2O [cytosol] + Phosphatidylethanolamine (dioctadecanoyl, n-C18:0) [cytosol] => ADP [cytosol] + H+ [cytosol] + Phosphatidylethanolamine (dioctadecanoyl, n-C18:0) [periplasm] + Phosphate [cytosol]
   Genes: KONNABIK_01584 or KONNABIK_03108

220. Phosphatidylethanolamine transport via ABC system (n-C18:1, periplasm)
   ATP [cytosol] + H2O [cytosol] + Phosphatidylethanolamine (dioctadec-11-enoyl, n-C18:1) [cytosol] => ADP [cytosol] + H+ [cytosol] + Phosphatidylethanolamine (dioctadec-11-enoyl, n-C18:1) [periplasm] + Phosphate [cytosol]
   Genes: KONNABIK_01584 or KONNABIK_03108

221. Phosphoenolpyruvate phosphate antiporter periplasm
   Phosphoenolpyruvate [periplasm] + Phosphate [cytosol] => Phosphoenolpyruvate [cytosol] + Phosphate [periplasm]

222. N-Acetyl-D-glucosamine transport via PEP:Pyr PTS  (periplasm)
   N-Acetyl-D-glucosamine [periplasm] + Phosphoenolpyruvate [cytosol] => N-Acetyl-D-glucosamine 6-phosphate [cytosol] + Pyruvate [cytosol]
   Genes: (KONNABIK_03330 and KONNABIK_03331) or (KONNABIK_03331 and KONNABIK_03637) or (KONNABIK_02233 and KONNABIK_03329 and KONNABIK_03331) or (KONNABIK_02233 and KONNABIK_03329 and KONNABIK_03330 and KONNABIK_03331)

223. N-acetyl-D-mannosamine transport via PTS  (periplasm)
   N-Acetyl-D-mannosamine [periplasm] + Phosphoenolpyruvate [cytosol] => N-Acetyl-D-mannosamine 6-phosphate [cytosol] + Pyruvate [cytosol]
   Genes: KONNABIK_03331 or (KONNABIK_00475 and KONNABIK_00476 and KONNABIK_00477 and KONNABIK_03330 and KONNABIK_03331)

224. N-acetylmuramate transport via PEP:Pyr PTS (periplasm)
   N-Acetylmuramate [periplasm] + Phosphoenolpyruvate [cytosol] => N-acetylmuramate 6-phosphate [cytosol] + Pyruvate [cytosol]
   Genes: KONNABIK_03329 and KONNABIK_03330 and KONNABIK_03331

225. Arbutin transport via PEP:Pyr PTS (periplasm)
   Arbutin [periplasm] + Phosphoenolpyruvate [cytosol] => Arbutin 6-phosphate [cytosol] + Pyruvate [cytosol]
   Genes: (KONNABIK_00169 and KONNABIK_03330 and KONNABIK_03331) or (KONNABIK_02362 and KONNABIK_03330 and KONNABIK_03331) or (KONNABIK_02363 and KONNABIK_03330 and KONNABIK_03331)

226. L-ascorbate transport via PEP:Pyr PTS (periplasm)
   L-Ascorbate [periplasm] + Phosphoenolpyruvate [cytosol] => L-ascorbate-6-phosphate [cytosol] + Pyruvate [cytosol]
   Genes: (KONNABIK_01305 and KONNABIK_01306 and KONNABIK_03330 and KONNABIK_03331) or (KONNABIK_01305 and KONNABIK_01306 and KONNABIK_01307 and KONNABIK_03330 and KONNABIK_03331)

227. Cellobiose transport via PEPPyr PTS
   Cellobiose [extracellular space] + Phosphoenolpyruvate [cytosol] => 6-Phospho-beta-D-glucosyl-(1,4)-D-glucose [cytosol] + Pyruvate [cytosol]
   Genes: KONNABIK_04158 or (KONNABIK_01415 and KONNABIK_04285) or (KONNABIK_02683 and KONNABIK_04158) or (KONNABIK_01415 and KONNABIK_01970 and KONNABIK_02467) or (KONNABIK_01415 and KONNABIK_01970 and KONNABIK_03293) or (KONNABIK_02362 and KONNABIK_03330 and KONNABIK_03331) or (KONNABIK_01415 and KONNABIK_01970 and KONNABIK_02680 and KONNABIK_03293) or (KONNABIK_02138 and KONNABIK_02139 and KONNABIK_02140 and KONNABIK_03330 and KONNABIK_03331)

228. Chitobiose transport via PEP:Pyr PTS (periplasm)
   N,N'-diacetylchitobiose [periplasm] + Phosphoenolpyruvate [cytosol] => Diacetylchitobiose-6-phosphate [cytosol] + Pyruvate [cytosol]
   Genes: KONNABIK_03330 or (KONNABIK_02138 and KONNABIK_02139 and KONNABIK_02140 and KONNABIK_03330 and KONNABIK_03331)

229. Fructose transport via PEP:Pyr PTS (f6p generating) (periplasm)
   D-Fructose [periplasm] + Phosphoenolpyruvate [cytosol] => D-Fructose 6-phosphate [cytosol] + Pyruvate [cytosol]
   Genes: KONNABIK_03331 or (KONNABIK_00475 and KONNABIK_00476 and KONNABIK_00477 and KONNABIK_03330 and KONNABIK_03331)

230. D-fructose transport via PEP:Pyr PTS (periplasm)
   D-Fructose [periplasm] + Phosphoenolpyruvate [cytosol] => D-Fructose 1-phosphate [cytosol] + Pyruvate [cytosol]
   Genes: KONNABIK_02454 or KONNABIK_03331 or (KONNABIK_00146 and KONNABIK_00148 and KONNABIK_03330 and KONNABIK_03331)

231. Galactitol transport via PEP:Pyr PTS (periplasm)
   Galactitol [periplasm] + Phosphoenolpyruvate [cytosol] => Galactitol 1-phosphate [cytosol] + Pyruvate [cytosol]
   Genes: KONNABIK_03330 and KONNABIK_03331

232. D-glucosamine transport via PEP:Pyr PTS (periplasm)
   D-Glucosamine [periplasm] + Phosphoenolpyruvate [cytosol] => D-Glucosamine 6-phosphate [cytosol] + Pyruvate [cytosol]
   Genes: KONNABIK_03331 or (KONNABIK_00475 and KONNABIK_00476 and KONNABIK_00477 and KONNABIK_03330 and KONNABIK_03331)

233. D-glucose transport via PEP:Pyr PTS (periplasm)
   D-Glucose [periplasm] + Phosphoenolpyruvate [cytosol] => D-Glucose 6-phosphate [cytosol] + Pyruvate [cytosol]
   Genes: KONNABIK_03331 or (KONNABIK_03329 and KONNABIK_03331) or (KONNABIK_02233 and KONNABIK_03329 and KONNABIK_03331) or (KONNABIK_03329 and KONNABIK_03330 and KONNABIK_03331) or (KONNABIK_02233 and KONNABIK_03329 and KONNABIK_03330 and KONNABIK_03331) or (KONNABIK_03329 and KONNABIK_03330 and KONNABIK_03331 and KONNABIK_03967) or (KONNABIK_00475 and KONNABIK_00476 and KONNABIK_00477 and KONNABIK_03330 and KONNABIK_03331)

234. Maltose transport via PEP:Pyr PTS (periplasm)
   Maltose [periplasm] + Phosphoenolpyruvate [cytosol] => Maltose 6'-phosphate [cytosol] + Pyruvate [cytosol]
   Genes: (KONNABIK_03329 and KONNABIK_03331) or (KONNABIK_03329 and KONNABIK_03330 and KONNABIK_03331) or (KONNABIK_03329 and KONNABIK_03330 and KONNABIK_03331 and KONNABIK_03967)

235. 2-O-alpha-mannosyl-D-glycerate transport via PEP:Pyr PTS (periplasm)
   2(alpha-D-Mannosyl)-D-glycerate [periplasm] + Phosphoenolpyruvate [cytosol] => 2(alpha-D-Mannosyl-6-phosphate)-D-glycerate [cytosol] + Pyruvate [cytosol]
   Genes: KONNABIK_03330 and KONNABIK_03331 and KONNABIK_03599

236. D-mannose transport via PEP:Pyr PTS (periplasm)
   D-Mannose [periplasm] + Phosphoenolpyruvate [cytosol] => D-Mannose 6-phosphate [cytosol] + Pyruvate [cytosol]
   Genes: KONNABIK_03331 or (KONNABIK_00475 and KONNABIK_00476 and KONNABIK_00477 and KONNABIK_03330 and KONNABIK_03331)

237. Mannitol transport via PEP:Pyr PTS (periplasm)
   D-Mannitol [periplasm] + Phosphoenolpyruvate [cytosol] => D-Mannitol 1-phosphate [cytosol] + Pyruvate [cytosol]
   Genes: KONNABIK_03331 or (KONNABIK_00058 and KONNABIK_03330 and KONNABIK_03331) or (KONNABIK_02778 and KONNABIK_03330 and KONNABIK_03331) or (KONNABIK_02348 and KONNABIK_03330 and KONNABIK_03331 and KONNABIK_03646 and KONNABIK_03647)

238. D-sorbitol transport via PEP:Pyr PTS (periplasm)
   Phosphoenolpyruvate [cytosol] + D-Sorbitol [periplasm] => Pyruvate [cytosol] + D-Sorbitol 6-phosphate [cytosol]
   Genes: (KONNABIK_02348 and KONNABIK_02350 and KONNABIK_03330 and KONNABIK_03331 and KONNABIK_03647) or (KONNABIK_02348 and KONNABIK_03330 and KONNABIK_03331 and KONNABIK_03646 and KONNABIK_03647)

239. Sucrose transport via PEP:Pyr  (periplasm)
   Phosphoenolpyruvate [cytosol] + Sucrose [periplasm] => Pyruvate [cytosol] + Sucrose 6-phosphate [cytosol]
   Genes: KONNABIK_03329 and KONNABIK_03330 and KONNABIK_03331

240. D Tagatose transport via PEPPyr PTS periplasm
   Phosphoenolpyruvate [cytosol] + D-Tagatose [periplasm] => Pyruvate [cytosol] + D-Tagatose-1-phosphate [cytosol]
   Genes: KONNABIK_03330

241. Trehalose transport via PEP:Pyr PTS (periplasm), EC 2.7.1.69
   Phosphoenolpyruvate [cytosol] + Trehalose [periplasm] => Pyruvate [cytosol] + Alpha,alpha'-Trehalose 6-phosphate [cytosol]
   Genes: KONNABIK_02657 or (KONNABIK_01236 and KONNABIK_03329 and KONNABIK_03331) or (KONNABIK_03329 and KONNABIK_03330 and KONNABIK_03331) or (KONNABIK_01236 and KONNABIK_03329 and KONNABIK_03330 and KONNABIK_03331)

242. Phosphatidylglycerol transport via ABC system (n-C12:0, periplasm)
   ATP [cytosol] + H2O [cytosol] + Phosphatidylglycerol (didodecanoyl, n-C12:0) [cytosol] => ADP [cytosol] + H+ [cytosol] + Phosphatidylglycerol (didodecanoyl, n-C12:0) [periplasm] + Phosphate [cytosol]
   Genes: KONNABIK_01584 or KONNABIK_03108

243. Phosphatidylglycerol transport via ABC system (n-C14:0, periplasm)
   ATP [cytosol] + H2O [cytosol] + Phosphatidylglycerol (ditetradecanoyl, n-C14:0) [cytosol] => ADP [cytosol] + H+ [cytosol] + Phosphatidylglycerol (ditetradecanoyl, n-C14:0) [periplasm] + Phosphate [cytosol]
   Genes: KONNABIK_01584 or KONNABIK_03108

244. Phosphatidylglycerol transport via ABC system (n-C14:1, periplasm)
   ATP [cytosol] + H2O [cytosol] + Phosphatidylglycerol (ditetradec-7-enoyl, n-C14:1) [cytosol] => ADP [cytosol] + H+ [cytosol] + Phosphatidylglycerol (ditetradec-7-enoyl, n-C14:1) [periplasm] + Phosphate [cytosol]
   Genes: KONNABIK_01584 or KONNABIK_03108

245. Phosphatidylglycerol transport via ABC system (n-C16:0, periplasm)
   ATP [cytosol] + H2O [cytosol] + Phosphatidylglycerol (dihexadecanoyl, n-C16:0) [cytosol] => ADP [cytosol] + H+ [cytosol] + Phosphatidylglycerol (dihexadecanoyl, n-C16:0) [periplasm] + Phosphate [cytosol]
   Genes: KONNABIK_01584 or KONNABIK_03108

246. Phosphatidylglycerol transport via ABC system (n-C16:1, periplasm)
   ATP [cytosol] + H2O [cytosol] + Phosphatidylglycerol (dihexadec-9-enoyl, n-C16:1) [cytosol] => ADP [cytosol] + H+ [cytosol] + Phosphatidylglycerol (dihexadec-9-enoyl, n-C16:1) [periplasm] + Phosphate [cytosol]
   Genes: KONNABIK_01584 or KONNABIK_03108

247. Phosphatidylglycerol transport via ABC system (n-C18:0, periplasm)
   ATP [cytosol] + H2O [cytosol] + Phosphatidylglycerol (dioctadecanoyl, n-C18:0) [cytosol] => ADP [cytosol] + H+ [cytosol] + Phosphatidylglycerol (dioctadecanoyl, n-C18:0) [periplasm] + Phosphate [cytosol]
   Genes: KONNABIK_01584 or KONNABIK_03108

248. Phosphatidylglycerol transport via ABC system (n-C18:1, periplasm)
   ATP [cytosol] + H2O [cytosol] + Phosphatidylglycerol (dioctadec-11-enoyl, n-C18:1) [cytosol] => ADP [cytosol] + H+ [cytosol] + Phosphatidylglycerol (dioctadec-11-enoyl, n-C18:1) [periplasm] + Phosphate [cytosol]
   Genes: KONNABIK_01584 or KONNABIK_03108

249. Phosphatidylglycerophosphate transport via ABC system (n-C12:0, periplasm)
   ATP [cytosol] + H2O [cytosol] + Phosphatidylglycerophosphate (didodecanoyl, n-C12:0) [cytosol] => ADP [cytosol] + H+ [cytosol] + Phosphatidylglycerophosphate (didodecanoyl, n-C12:0) [periplasm] + Phosphate [cytosol]
   Genes: KONNABIK_01584 or KONNABIK_03108

250. Phosphatidylglycerophosphate transport via ABC system (n-C14:0, periplasm)
   ATP [cytosol] + H2O [cytosol] + Phosphatidylglycerophosphate (ditetradecanoyl, n-C14:0) [cytosol] => ADP [cytosol] + H+ [cytosol] + Phosphatidylglycerophosphate (ditetradecanoyl, n-C14:0) [periplasm] + Phosphate [cytosol]
   Genes: KONNABIK_01584 or KONNABIK_03108

251. Phosphatidylglycerophosphate transport via ABC system (n-C14:1, periplasm)
   ATP [cytosol] + H2O [cytosol] + Phosphatidylglycerophosphate (ditetradec-7-enoyl, n-C14:1) [cytosol] => ADP [cytosol] + H+ [cytosol] + Phosphatidylglycerophosphate (ditetradec-7-enoyl, n-C14:1) [periplasm] + Phosphate [cytosol]
   Genes: KONNABIK_01584 or KONNABIK_03108

252. Phosphatidylglycerophosphate transport via ABC system (n-C16:0, periplasm)
   ATP [cytosol] + H2O [cytosol] + Phosphatidylglycerophosphate (dihexadecanoyl, n-C16:0) [cytosol] => ADP [cytosol] + H+ [cytosol] + Phosphatidylglycerophosphate (dihexadecanoyl, n-C16:0) [periplasm] + Phosphate [cytosol]
   Genes: KONNABIK_01584 or KONNABIK_03108

253. Phosphatidylglycerophosphate transport via ABC system (n-C16:1, periplasm)
   ATP [cytosol] + H2O [cytosol] + Phosphatidylglycerophosphate (dihexadec-9-enoyl, n-C16:1) [cytosol] => ADP [cytosol] + H+ [cytosol] + Phosphatidylglycerophosphate (dihexadec-9-enoyl, n-C16:1) [periplasm] + Phosphate [cytosol]
   Genes: KONNABIK_01584 or KONNABIK_03108

Subsystem: Transport, Inner Membrane